173.210 (emmamglass/PATHGENN): fatty acid beta-oxidation II (peroxisome)
Organism: Leptospira interrogans
3 reactions and 12 genes.
The model file names no subsystems; reactions are grouped by the subsystem or pathway that their identifiers have in BiGG, VMH, KEGG or MetaCyc, so a group may be only a fragment of its pathway.
Gene identifiers with a prefix, such as lic:LIC_11350, appear to be sequence matches in KEGG and can belong to other species.

reaction | equation | compartment | EC | gene rule | PMID
rxn35692_c: Acyl-Coa Oxidase | Myristoyl-CoA + O2 → (2E)-Tetradecenoyl-CoA + H2O2 | cytosol | 1.3.3.6 | lic:LIC_11350 or lkm:EFP84_03675 or lkm:EFP84_15395 or lic:LIC_13281 or bsed:DN745_03645 or lil:LA_1930 or lic:LIC_12551 or lil:LA_3627 or lil:LA_3363 or sfla:SPHFLASMR4Y_01522 or laj:A0128_11770 | -
rxn35691_c: Acyl-Coa Oxidase | O2 + Palmitoyl-CoA → (2E)-Hexadecenoyl-CoA + H2O2 | cytosol | 1.3.3.6 | lic:LIC_11350 or lkm:EFP84_03675 or lkm:EFP84_15395 or lic:LIC_13281 or bsed:DN745_03645 or lil:LA_1930 or lic:LIC_12551 or lil:LA_3627 or lil:LA_3363 or sfla:SPHFLASMR4Y_01522 or laj:A0128_11770 | -
rxn35693_c: Acyl-Coa Oxidase | Hexanoyl-CoA + O2 → (2E)-Hexenoyl-CoA + H2O2 | cytosol | 1.3.3.6 | lic:LIC_11350 or fnu:FN1424 or lkm:EFP84_03675 or lkm:EFP84_15395 or lic:LIC_13281 or bsed:DN745_03645 or lil:LA_1930 or lic:LIC_12551 or lil:LA_3627 or lil:LA_3363 or sfla:SPHFLASMR4Y_01522 or laj:A0128_11770 | -